Phenylalanine, tyrosine and tryptophan biosynthesis in Saccharomyces cerevisiae S288C
Subsystem of Model Exported from COBRA Toolbox (hongzhonglu/yeast_GEM_multi_omics_analysis), a genome-scale metabolic model of Saccharomyces cerevisiae S288C. It holds 18 reactions and 13 genes.

reaction | equation | compartment | EC | gene rule | PMID
2-deoxy-D-arabino-heptulosonate 7-phosphate synthetase | D-erythrose 4-phosphate + H2O + phosphoenolpyruvate → 7-phospho-2-dehydro-3-deoxy-D-arabino-heptonic acid + phosphate | cytoplasm | - | ARO3 [YDR035W] or ARO4 [YBR249C] | -
3-deoxy-D-arabino-heptulosonate 7-phosphate synthetase | D-erythrose 4-phosphate + H2O + phosphoenolpyruvate → 7-phospho-2-dehydro-3-deoxy-D-arabino-heptonic acid + phosphate | cytoplasm | - | ARO4 [YBR249C] or ARO3 [YDR035W] | -
3-dehydroquinate synthase | 7-phospho-2-dehydro-3-deoxy-D-arabino-heptonic acid → 3-dehydroquinate + phosphate | cytoplasm | - | ARO1 [YDR127W] | -
3-dehydroquinate dehydratase | 3-dehydroquinate → 3-dehydroshikimate + H2O | cytoplasm | - | ARO1 [YDR127W] | -
shikimate dehydrogenase | 3-dehydroshikimate + H+ + NADPH → NADP(+) + shikimate | cytoplasm | - | ARO1 [YDR127W] | -
prephenate dehydrogenase (NADP) | NADP(+) + prephenate → 3-(4-hydroxyphenyl)pyruvate + CO2 + NADPH | cytoplasm | - | TYR1 [YBR166C] | -
shikimate kinase | ATP + shikimate → 3-phosphoshikimic acid + ADP + H+ | cytoplasm | - | ARO1 [YDR127W] | -
3-phosphoshikimate 1-carboxyvinyltransferase | 3-phosphoshikimic acid + phosphoenolpyruvate → 5-O-(1-carboxyvinyl)-3-phosphoshikimic acid + phosphate | cytoplasm | - | ARO1 [YDR127W] | -
chorismate synthase | 5-O-(1-carboxyvinyl)-3-phosphoshikimic acid → chorismate + phosphate | cytoplasm | - | ARO2 [YGL148W] | -
anthranilate synthase | chorismate + L-glutamine → anthranilate + H+ + L-glutamate + pyruvate | cytoplasm | - | TRP2 [YER090W] and TRP3 [YKL211C] | -
anthranilate phosphoribosyltransferase | anthranilate + PRPP → diphosphate + N-(5-phospho-beta-D-ribosyl)anthranilate | cytoplasm | - | TRP4 [YDR354W] | -
phosphoribosylanthranilate isomerase | N-(5-phospho-beta-D-ribosyl)anthranilate → 1-(2-carboxyphenylamino)-1-deoxy-D-ribulose 5-phosphate | cytoplasm | - | TRP1 [YDR007W] | -
indole-3-glycerol-phosphate synthase | 1-(2-carboxyphenylamino)-1-deoxy-D-ribulose 5-phosphate + H+ → 1-C-(indol-3-yl)glycerol 3-phosphate + CO2 + H2O | cytoplasm | - | TRP3 [YKL211C] | -
tryptophan synthase (indoleglycerol phosphate) | 1-C-(indol-3-yl)glycerol 3-phosphate + L-serine → glyceraldehyde 3-phosphate + H2O + L-tryptophan | cytoplasm | - | TRP5 [YGL026C] | -
tryptophan transaminase | 2-oxoglutarate + L-tryptophan → indole-3-pyruvate + L-glutamate | cytoplasm | - | ARO8 [YGL202W] | -
phenylalanine transaminase | 2-oxoglutarate + L-phenylalanine ⇌ keto-phenylpyruvate + L-glutamate | cytoplasm | - | ARO8 [YGL202W] | -
chorismate mutase | chorismate → prephenate | cytoplasm | - | ARO7 [YPR060C] | -
prephenate dehydratase | H+ + prephenate → CO2 + H2O + keto-phenylpyruvate | cytoplasm | - | PHA2 [YNL316C] | -

Genes: ARO3, ARO4, ARO1, TRP4, TRP2, TRP3, ARO7, ARO2, ARO8, TRP1, PHA2, TYR1, TRP5